1261063.4 (emmamglass/bacterialvaginosis_interactions): Cysteine and methionine metabolism
Organism: Gardnerella pickettii JCP8017B
12 reactions and 17 genes.
The model file names no subsystems; reactions are grouped by the subsystem or pathway that their identifiers have in BiGG, VMH, KEGG or MetaCyc, so a group may be only a fragment of its pathway.
Gene identifiers with a prefix, such as gvh:HMPREF9231_0552, appear to be sequence matches in KEGG and can belong to other species.

- L-Serine + Acetyl-CoA ⇌ O-Acetyl-L-serine + CoA in the cytosol. Serine Acetyltransferase (EC 2.3.1.30), encoded by gvh:HMPREF9231_0552 or mpl:Mpal_1220.
- H2S + O-Acetyl-L-serine → Acetate + L-Cysteine in the cytosol. Cysteine Synthase (EC 2.5.1.47, 2.5.1.65), encoded by pfla:Pflav_073950 or gva:HMPREF0424_0549.
- L-Serine ⇌ Dehydroalanine + H2O in the cytosol. L-Serine hydro-lyase (deaminating) (EC 4.3.1.17), encoded by gvg:HMPREF0421_20456.
- 5-Methylthioadenosine + H2O ⇌ 5-Methylthio-D-ribose + Adenine in the cytosol. 5'-methylthioadenosine nucleosidase (EC 3.2.2.16, 3.2.2.9), encoded by gvh:HMPREF9231_1204 or gvg:HMPREF0421_20379.
- H2O + S-Adenosyl-homocysteine ⇌ Adenine + S-Ribosylhomocysteine in the cytosol. S-Adenosyl-L-homocysteine homocysteinylribohydrolase (EC 3.2.2.9), encoded by gvh:HMPREF9231_1204 or gvg:HMPREF0421_20379.
- S-Ribosylhomocysteine → N-(3-Oxododecanoyl)homoserine lactone + Homocysteine in the cytosol. S-(5-deoxy-D-ribos-5-yl)-L-homocysteine homocysteine-lyase[(4S)-4,5-dihydroxypentan-2,3-dione-forming] (EC 4.4.1.21), encoded by gvg:HMPREF0421_20913.
- 5-Methyltetrahydrofolate + Homocysteine ⇌ L-Methionine + Tetrahydrofolate in the cytosol. 5-Methyltetrahydrofolate:L-homocysteine S-methyltransferase (EC 2.1.1.13), encoded by daa:AKL17_2636.
- L-Methionine + H2O + ATP → Phosphate + PPi + S-Adenosyl-L-methionine + H+ in the cytosol. Methionine Adenosyltransferase (EC 2.5.1.6), encoded by geq:CG018_04705 or gvh:HMPREF9231_0802.
- DNA cytosine + S-Adenosyl-L-methionine ⇌ DNA 5-methylcytosine + S-Adenosyl-homocysteine + H+ in the cytosol. DNA (cytosine-5-)-methyltransferase (EC 2.1.1.37), encoded by plh:VT85_23895 or gva:HMPREF0424_0082.
- H2O + S-Adenosyl-homocysteine ⇌ Homocysteine + Adenosine in the cytosol. ADENOSYLHOMOCYSTEINASE-RXN (EC 3.3.1.1), encoded by gvh:HMPREF9231_1173.
- Homocysteine + 5-Methyltetrahydropteroyltri-L-glutamate → L-Methionine + Tetrahydropteroyltri-L-glutamate in the cytosol. 5-Methyltetrahydropteroyltriglutamate---Homocysteine S-Methyltransferase (EC 2.1.1.14), encoded by gvh:HMPREF9231_0819.
- 3-Mercaptolactate + NAD ⇌ Mercaptopyruvate + NADH + H+ in the cytosol. 3-Mercaptolactate:NAD+ oxidoreductase (EC 1.1.1.27), encoded by gvg:HMPREF0421_20527 or gva:HMPREF0424_0663.